1114_or_mb1_mdr_rdr_dp_mb2_lib_bz_fix (JorgeAEP/JorgeEspejel_MasterThesis): Cofactor and Prosthetic Group Metabolism
Organism: an organism or community that the file does not name
8 reactions and 7 genes.
The model file names no subsystems; reactions are grouped by the subsystem or pathway that their identifiers have in BiGG, VMH, KEGG or MetaCyc, so a group may be only a fragment of its pathway.

1. Lipoate-ATP adenylate transferase
   ATP + H+ + Lipoate => Lipoyl-AMP + Diphosphate  (cytosol)
   Genes: OCMEHE_01215

2. Nucleotide phosphatase
   Nicotinate D-ribonucleoside + Phosphate <=> Nicotinate + Alpha-D-Ribose 1-phosphate + H+  (cytosol)

3. Staphyloferrin A Mediated Iron Acquisition
   Iron (Fe3+) + Staphyloferrin A <=> Iron bound extracellular staphyloferrin A  (extracellular space)
   Genes: OCMEHE_00146

4. Staphyloferrin B Mediated Iron Acquisition
   Iron (Fe3+) + Staphyloferrin B <=> Iron bound extracellular staphyloferrin B  (extracellular space)
   Genes: OCMEHE_00146

5. Hydrogen peroxide reductase (thioredoxin), EC 1.11.1.15, 1.11.1.16
   Hydrogen peroxide + Reduced thioredoxin => 2 H2O + Oxidized thioredoxin  (cytosol)
   Genes: OCMEHE_01010 or OCMEHE_01784 or OCMEHE_02648 or (OCMEHE_01010 and OCMEHE_01784)

6. Glycine-cleavage complex
   GcvH N6-(lipoyl)lysine + Glycine + H+ => CO2 + S-Aminomethyldihydrolipoylprotein (gcvH)  (cytosol)
   Genes: OCMEHE_00215

7. Glycine cleavage complex
   S-Aminomethyldihydrolipoylprotein (gcvH) + 5,6,7,8-Tetrahydrofolate => Dihydrolipolprotein (gcvH) + 5,10-Methylenetetrahydrofolate + Ammonium  (cytosol)
   Genes: OCMEHE_00215

8. Glycine-cleavage complex
   Dihydrolipolprotein (gcvH) + Nicotinamide adenine dinucleotide <=> GcvH N6-(lipoyl)lysine + H+ + Nicotinamide adenine dinucleotide - reduced  (cytosol)
   Genes: OCMEHE_00024 and OCMEHE_00215